# Biotin metabolism - Acinetobacter baumannii 1656-2
KEGG pathway abx00780
Organism: Acinetobacter baumannii 1656-2 (Prokaryotes > Bacteria > other Gammaproteobacteria > Acinetobacter)
Derived from the reference map by orthology, which does not show that the pathway is active here.
Class: Metabolism > Metabolism of cofactors and vitamins

Biotin (vitamin H or vitamin B7) is the essential cofactor of biotin-dependent carboxylases, such as pyruvate carboxylase and acetyl-CoA carboxylase. Mammals cannot synthesize biotin, while in bacteria, fungi, and plants it is synthesized from pimelate thioester through different pathways. In E. coli and many organisms, pimelate thioester is derived from malonyl-ACP. The pathway starts with the methylation to malonyl-ACP methyl ester, followed by the fatty acid chain elongation cycle to form pimeloyl-ACP methyl ester, which is then demethylated to form pimeloyl-ACP. Pimeloyl-ACP is converted to biotin through the final four steps in the biotin bicyclic ring assembly, which are conserved among biotin-producing organisms. In B. subtilis, biotin is derived from pimeloyl-ACP formed by oxidative cleavage of long-chain acyl-ACPs. Some bacteria synthesize biotin from pimeloyl-CoA derived from pimelate. Biotin is covalently attached to biotin-dependent carboxylase by biotin protein ligase, also known as holocarboxylase synthase in mammals, to form an active holocarboxylase. After degradation of the biotinylated carboxylase into biocytin, it is further degraded by biotinidase to release free biotin, which is recycled in holocarboxylase synthesis. Biotin is catabolized by beta-oxidation of the valeric acid side chain or oxidation of sulfur in the heterocyclic ring.

Pimeloyl-ACP biosynthesis, BioC-BioH pathway, malonyl-ACP => pimeloyl-ACP (module M00572, complete in this genome):
Step 1: Malonyl-[acyl-carrier protein] => Malonyl-[acp] methyl ester. S-Adenosyl-L-methionine + Malonyl-[acyl-carrier protein] <=> S-Adenosyl-L-homocysteine + Malonyl-[acp] methyl ester (R09543, EC 2.1.1.197). Catalysed by malonyl-CoA O-methyltransferase: ABK1_0805.
Step 2: Malonyl-[acp] methyl ester => 3-Ketoglutaryl-[acp] methyl ester. Malonyl-[acp] methyl ester + Malonyl-[acyl-carrier protein] <=> 3-Ketoglutaryl-[acp] methyl ester + CO2 + Acyl-carrier protein (R10115, EC 2.3.1.179, 2.3.1.41). Catalysed by 3-oxoacyl-[acyl-carrier-protein] synthase I: ABK1_0851, ABK1_0565, ABK1_0120; 3-oxoacyl-[acyl-carrier-protein] synthase II: ABK1_0568.
Step 3: 3-Ketoglutaryl-[acp] methyl ester => 3-Hydroxyglutaryl-[acp] methyl ester. 3-Ketoglutaryl-[acp] methyl ester + NADPH + H+ <=> 3-Hydroxyglutaryl-[acp] methyl ester + NADP+ (R10116, EC 1.1.1.100). Catalysed by 3-oxoacyl-[acyl-carrier protein] reductase: ABK1_0815, ABK1_1901, ABK1_0567, ABK1_1480, ABK1_2438, ABK1_2411.
Step 4: 3-Hydroxyglutaryl-[acp] methyl ester => Enoylglutaryl-[acp] methyl ester. 3-Hydroxyglutaryl-[acp] methyl ester <=> Enoylglutaryl-[acp] methyl ester + H2O (R10117, EC 4.2.1.59). Catalysed by 3-hydroxyacyl-[acyl-carrier-protein] dehydratase: ABK1_2553.
Step 5: Enoylglutaryl-[acp] methyl ester => Glutaryl-[acp] methyl ester. Enoylglutaryl-[acp] methyl ester + NADPH + H+ <=> Glutaryl-[acp] methyl ester + NADP+ (R10118, EC 1.3.1.10). Catalysed by enoyl-[acyl-carrier protein] reductase I: ABK1_0577.
Step 6: Glutaryl-[acp] methyl ester => 3-Ketopimeloyl-[acp] methyl ester. Glutaryl-[acp] methyl ester + Malonyl-[acyl-carrier protein] <=> 3-Ketopimeloyl-[acp] methyl ester + CO2 + Acyl-carrier protein (R10119, EC 2.3.1.179, 2.3.1.41). Catalysed by 3-oxoacyl-[acyl-carrier-protein] synthase I: ABK1_0851, ABK1_0565, ABK1_0120; 3-oxoacyl-[acyl-carrier-protein] synthase II: ABK1_0568.
Step 7: 3-Ketopimeloyl-[acp] methyl ester => 3-Hydroxypimeloyl-[acp] methyl ester. 3-Ketopimeloyl-[acp] methyl ester + NADPH + H+ <=> 3-Hydroxypimeloyl-[acp] methyl ester + NADP+ (R10120, EC 1.1.1.100). Catalysed by 3-oxoacyl-[acyl-carrier protein] reductase: ABK1_0815, ABK1_1901, ABK1_0567, ABK1_1480, ABK1_2438, ABK1_2411.
Step 8: 3-Hydroxypimeloyl-[acp] methyl ester => Enoylpimeloyl-[acp] methyl ester. 3-Hydroxypimeloyl-[acp] methyl ester <=> Enoylpimeloyl-[acp] methyl ester + H2O (R10121, EC 4.2.1.59). Catalysed by 3-hydroxyacyl-[acyl-carrier-protein] dehydratase: ABK1_2553.
Step 9: Enoylpimeloyl-[acp] methyl ester => Pimeloyl-[acyl-carrier protein] methyl ester. Enoylpimeloyl-[acp] methyl ester + NADPH + H+ <=> Pimeloyl-[acyl-carrier protein] methyl ester + NADP+ (R10122, EC 1.3.1.10). Catalysed by enoyl-[acyl-carrier protein] reductase I: ABK1_0577.
Step 10: Pimeloyl-[acyl-carrier protein] methyl ester => Pimeloyl-[acyl-carrier protein]. Pimeloyl-[acyl-carrier protein] methyl ester + H2O <=> Pimeloyl-[acyl-carrier protein] + Methanol (R09725, EC 3.1.1.85). Catalysed by pimeloyl-[acyl-carrier protein] methyl ester esterase: ABK1_0802.

Biotin biosynthesis, pimeloyl-ACP/CoA => biotin (module M00123, complete in this genome):
Step 1: Pimeloyl-[acyl-carrier protein] => 8-Amino-7-oxononanoate. Pimeloyl-[acyl-carrier protein] + L-Alanine <=> 8-Amino-7-oxononanoate + Acyl-carrier protein + CO2 (R10124, EC 2.3.1.47). Catalysed by 8-amino-7-oxononanoate synthase: ABK1_0804.
Step 2: New starting compound: Pimeloyl-CoA => 8-Amino-7-oxononanoate. Pimeloyl-CoA + L-Alanine <=> 8-Amino-7-oxononanoate + CoA + CO2 (R03210, EC 2.3.1.47). Catalysed by 8-amino-7-oxononanoate synthase: ABK1_0804.
Step 3: 8-Amino-7-oxononanoate => 7,8-Diaminononanoate. S-Adenosyl-L-methionine + 8-Amino-7-oxononanoate <=> S-Adenosyl-4-methylthio-2-oxobutanoate + 7,8-Diaminononanoate (R03231, EC 2.6.1.62). Catalysed by adenosylmethionine---8-amino-7-oxononanoate aminotransferase: ABK1_0803.
Step 4: 7,8-Diaminononanoate => Dethiobiotin. ATP + 7,8-Diaminononanoate + CO2 <=> ADP + Orthophosphate + Dethiobiotin (R03182, EC 6.3.3.3). Catalysed by dethiobiotin synthetase: ABK1_0806.
Step 5: Dethiobiotin => Biotin. Dethiobiotin + Sulfur donor + 2 S-Adenosyl-L-methionine + 2 e- + 2 H+ <=> Biotin + 2 L-Methionine + 2 5'-Deoxyadenosine (R01078, EC 2.8.1.6). Catalysed by biotin synthase: ABK1_2011.

Further reactions:
  8-Amino-7-(carboxyamino)nonanoate => Dethiobiotin. 8-Amino-7-(carboxyamino)nonanoate + ATP <=> Dethiobiotin + ADP + Orthophosphate (R12934, EC 6.3.3.3). Catalysed by dethiobiotin synthetase: ABK1_0806.
  Biotin => Biotinyl-5'-AMP. ATP + Biotin <=> Diphosphate + Biotinyl-5'-AMP (R01074, EC 6.3.4.15). Catalysed by BirA family transcriptional regulator, biotin operon repressor / biotin---[acetyl-CoA-carboxylase] ligase: ABK1_0792.
  Biotinyl-5'-AMP => Holo-[carboxylase]. Biotinyl-5'-AMP + Apo-[carboxylase] <=> AMP + Holo-[carboxylase] (R05145, EC 6.3.4.15). Catalysed by BirA family transcriptional regulator, biotin operon repressor / biotin---[acetyl-CoA-carboxylase] ligase: ABK1_0792.

Modules complete in this genome:
  Biotin biosynthesis, pimeloyl-ACP/CoA => biotin (M00123)
  Pimeloyl-ACP biosynthesis, BioC-BioH pathway, malonyl-ACP => pimeloyl-ACP (M00572)
